One subsystem of 249188.3 (emmamglass/ProbioticsAndWomensHealth), a genome-scale metabolic model of Parahaemophilus pittmaniae: 8 reactions and 11 genes.
The model file names no subsystems; reactions are grouped by the subsystem or pathway that their identifiers have in BiGG, VMH, KEGG or MetaCyc, so a group may be only a fragment of its pathway.
Identifiers like lagg:B0E33_10030 are KEGG genes, often of other species, which seem to stand in for this genome's matching genes.

1. 2-phenylacetamide amidohydrolase, EC 3.5.1.4
   2-Phenylacetamide + H2O + H+ <=> PACT + NH3  (cytosol)
   Genes: lagg:B0E33_10030

2. Phenylacetate-Coa Ligase, EC 6.2.1.30
   ATP + CoA + PACT => PPi + AMP + 2 H+ + Phenylacetyl-CoA  (cytosol)
   Genes: dba:Dbac_1405 or dov:DSCO28_35770

3. phenylacetyl-CoA:quinone oxidoreductase, EC 1.17.5.1
   2 Chinone + Phenylacetyl-CoA + H2O <=> Phenylglyoxylyl-CoA + 2 Quinol  (cytosol)
   Genes: shd:SUTH_01621 or acom:CEW83_03760

4. phenylglyoxylyl-CoA hydrolase, EC 3.1.2.25
   H2O + Phenylglyoxylyl-CoA => Benzoylformate + CoA + H+  (cytosol)
   Genes: shd:SUTH_01621 or acom:CEW83_03760

5. Phenylacetyl-Coa:Oxygen Oxidoreductase (1,2-Epoxidizing), EC 1.14.13.149
   NADPH + O2 + H+ + Phenylacetyl-CoA => 2-(1,2-Epoxy-1,2-dihydrophenyl)acetyl-CoA + H2O + NADP  (cytosol)
   Genes: chu:CHU_1564

6. Phenylalanine Transaminase, EC 2.6.1.1, 2.6.1.5, 2.6.1.57
   L-Glutamate + Phenylpyruvate <=> 2-Oxoglutarate + L-Phenylalanine  (cytosol)
   Genes: hpit:NCTC13334_01562 or hpit:NCTC13334_01965 or hpit:NCTC13334_01123

7. Acetaldehyde Dehydrogenase (Acetylating), EC 1.2.1.10
   NAD + CoA + Acetaldehyde <=> NADH + Acetyl-CoA + H+  (cytosol)
   Genes: hpit:NCTC13334_01264

8. 2,3-Dehydroadipyl-Coa Hydratase, EC 4.2.1.17
   (3S)-3-Hydroxyadipyl-CoA <=> 5-Carboxy-2-pentenoyl-CoA + H2O  (cytosol)
   Genes: dex:HWD60_13890

Subsystem: Phenylalanine metabolism